One subsystem of GCF_022845735.1 (pascalaldo/bigg_models_data), a genome-scale metabolic model of an organism or community that the file does not name: 6 reactions and 22 genes.
The model file names no subsystems; reactions are grouped by the subsystem or pathway that their identifiers have in BiGG, VMH, KEGG or MetaCyc, so a group may be only a fragment of its pathway.

reaction | equation | compartment | EC | gene rule | PMID
CELLBpts_2 | Cellobiose [extracellular space] + 2 H+ [cytosol] + Phosphoenolpyruvate [cytosol] → Cellobiose 6 phosphate C12H21O14P [cytosol] + Pyruvate [cytosol] | several | - | CLOINNGCF_022845735_01040 or CLOINNGCF_022845735_02335 or (CLOINNGCF_022845735_02230 and CLOINNGCF_022845735_02270 and CLOINNGCF_022845735_23585) or (CLOINNGCF_022845735_02335 and CLOINNGCF_022845735_21295 and CLOINNGCF_022845735_25015) or (CLOINNGCF_022845735_19505 and CLOINNGCF_022845735_19510 and CLOINNGCF_022845735_23585) | -
DACHpts | Diacetylchitobiose [extracellular space] + Phosphoenolpyruvate [cytosol] → Diacetylchitobiose-6-phosphate [cytosol] + Pyruvate [cytosol] | several | - | CLOINNGCF_022845735_15385 and CLOINNGCF_022845735_15390 and CLOINNGCF_022845735_15395 | -
FUCpts | L-fuculose [extracellular space] + Phosphoenolpyruvate [cytosol] → L-Fuculose 1-phosphate [cytosol] + Pyruvate [cytosol] | several | - | - | -
GLCADpts | Alpha D-glucose [extracellular space] + Phosphoenolpyruvate [cytosol] → Alpha-D-glucose 6 phosphate [cytosol] + Pyruvate [cytosol] | several | - | CLOINNGCF_022845735_01970 or CLOINNGCF_022845735_22850 or CLOINNGCF_022845735_22865 or CLOINNGCF_022845735_24830 or (CLOINNGCF_022845735_22865 and CLOINNGCF_022845735_24820) | -
D-sorbitol transport via PEP:Pyr PTS | Phosphoenolpyruvate [cytosol] + D-Sorbitol [extracellular space] → Pyruvate [cytosol] + D-Sorbitol 6-phosphate [cytosol] | several | - | CLOINNGCF_022845735_02870 or CLOINNGCF_022845735_02900 or (CLOINNGCF_022845735_06230 and CLOINNGCF_022845735_21945) | -
TGTpts | Phosphoenolpyruvate [cytosol] + Tagatose [extracellular space] → Pyruvate [cytosol] + D-Tagatose 6-phosphate [cytosol] | several | - | CLOINNGCF_022845735_05525 | -

Subsystem: PEP-dependent transporter